De Novo Triacylglycerol Biosynthesis TG(22:0/18:4(6Z,9Z,12Z,15Z)/18:3(6Z,9Z,12Z)) (PW136005)

Organism: Mus musculus
Category: Metabolic
Propagated by homology from PW020848

Summary
A triglyceride (TG, triacylglycerol, TAG, or triacylglyceride) is an ester derived from glycerol and three fatty acids. Triglycerides are the main constituents of body fat in humans and other animals, as well as vegetable fat. They are also present in the blood to enable the bidirectional transference of adipose fat and blood glucose from the liver, and are a major component of human skin oils. (Wikipedia) De novo biosynthesis of triglycerides is also known as the phosphatidic acid pathway, and it is mainly associated with the liver and adipose tissue. All membrane-localized enzymes are coloured dark green in the image. First, dihydroxyacetone phosphate (or glycerone phosphate) from glycolysis is used by the cytosolic enzyme glycerol-3-phosphate dehydrogenase [NAD(+)] to synthesize sn-glycerol 3-phosphate. Second, the mitochondrial outer membrane enzyme glycerol-3-phosphate acyltransferase esterifies an acyl-group to the sn-1 position of sn-glycerol 3-phosphate to form 1-acyl-sn-glycerol 3-phosphate (lysophosphatidic acid or LPA). The next three steps are localized to the endoplasmic reticulum membrane. The enzyme 1-acyl-sn-glycerol-3-phosphate acyltransferase converts LPA into phosphatidic acid (1,2-diacyl-sn-glycerol 3-phosphate) by esterifying an acyl-group to the sn-2 position of the glycerol backbone. Next, magnesium-dependent phosphatidate phosphatase catalyzes the conversion of phosphatidic acid into diacylglycerol. Last, the enzyme diacylglycerol O-acyltransferase synthesizes triacylglycerol from diacylglycerol and a fatty acyl-CoA.

Reactions among these elements
1. Dihydroxyacetone phosphate + NADH => Glycerol 3-phosphate + NAD; catalyst: Glycerol-3-phosphate dehydrogenase [NAD(+)], cytoplasmic (Gpd1)
2. Docosanoyl-CoA + Glycerol 3-phosphate => Coenzyme A + LysoPA(22:0/0:0); catalyst: Glycerol-3-phosphate acyltransferase (Gpam)
3. LysoPA(22:0/0:0) + Stearidonoyl-CoA => Coenzyme A + PA(22:0/18:4(6Z,9Z,12Z,15Z)); catalyst: 1-Acyl-sn-glycerol-3-phosphate acyltransferase
4. PA(22:0/18:4(6Z,9Z,12Z,15Z)) + Water => DG(22:0/18:4(6Z,9Z,12Z,15Z)/0:0) + Phosphate; catalyst: Phosphatidate phosphatase
5. DG(22:0/18:4(6Z,9Z,12Z,15Z)/0:0) + γ-Linolenoyl-CoA => TG(22:0/18:4(6Z,9Z,12Z,15Z)/18:3(6Z,9Z,12Z)) + Coenzyme A; catalyst: Diacylglycerol O-acyltransferase

Proteins
Glycerol-3-phosphate dehydrogenase [NAD(+)], cytoplasmic (Gpd1, P13707)

Metabolites
Coenzyme A; DG(22:0/18:4(6Z,9Z,12Z,15Z)/0:0); Dihydroxyacetone phosphate; Docosanoyl-CoA; Glycerol 3-phosphate; Hydrogen Ion; LysoPA(22:0/0:0); NAD; NADH; PA(22:0/18:4(6Z,9Z,12Z,15Z)); Phosphate; Stearidonoyl-CoA; TG(22:0/18:4(6Z,9Z,12Z,15Z)/18:3(6Z,9Z,12Z)); Water; γ-Linolenoyl-CoA